butanol and isobutanol biosynthesis (engineered) in an organism or community that the file does not name
Subsystem of GCA_900475675.1 (dienerlab/2026_strain_course), a genome-scale metabolic model of an organism or community that the file does not name. It holds 27 reactions and 8 genes.

- H+ + Pyruvate + TPP → CO2 + 2-Hydroxyethyl-ThPP in the cytosol. pyruvate:thiamin diphosphate acetaldehydetransferase (decarboxylating) (EC 2.2.1.6), encoded by (LS483403_1_242 or LS483403_1_612) and LS483403_1_756 and LS483403_1_757.
- NAD + Ethanol ⇌ H+ + NADH + Acetaldehyde in the cytosol. Ethanol:NAD+ oxidoreductase (EC 1.1.1.1), encoded by LS483403_1_1161 or LS483403_1_204.
- NAD + D-erythro-3-Methylmalate → CO2 + NADH + 2-Oxobutyrate in the cytosol. (2R,3S)-3-methylmalate:NAD+ oxidoreductase (EC 1.1.1.85), encoded by LS483403_1_550.
- NAD + Glycerol ⇌ H+ + NADH + D-Glyceraldehyde in the cytosol. Glycerol:NAD+ oxidoreductase (EC 1.1.1.1), encoded by LS483403_1_1161 or LS483403_1_204 or LS483403_1_976.
- NAD + Retinol ⇌ H+ + NADH + Retinal in the cytosol. Retinol:NAD+ oxidoreductase (EC 1.1.1.1), encoded by LS483403_1_1161 or LS483403_1_204.
- NADH + Mevaldate → NAD + Mevalonic acid in the cytosol. (R)-Mevalonate:NAD+ oxidoreductase (EC 1.1.1.1), encoded by LS483403_1_1161 or LS483403_1_204.
- H+ + NADH + Propanal ⇌ NAD + Optal in the cytosol. Propane-1,3-diol:NAD+ 1-oxidoreductase (EC 1.1.1.1), encoded by LS483403_1_1161 or LS483403_1_204.
- NAD + 2-phenylethanol ⇌ H+ + NADH + alpha-Tolualdehyde in the cytosol. Phenylethylalcohol:NAD+ oxidoreductase (EC 1.1.1.1), encoded by LS483403_1_1161 or LS483403_1_204.
- H+ + NADH + Butanal ⇌ NAD + n-Butanol in the cytosol. rxn02527 (EC 1.1.1.-), encoded by LS483403_1_204.
- H+ + 3MOP → CO2 + 2-Methylbutanal in the cytosol. (3S)-3-Methyl-2-oxopentanoate carboxy-lyase (EC 4.1.1.72), no gene assigned.
- NAD + Tyrosol ⇌ H+ + NADH + 4-Hydroxyphenylacetaldehyde in the cytosol. 4-Hydroxyphenylethanol:NAD+ oxidoreductase (EC 1.1.1.1), encoded by LS483403_1_1161 or LS483403_1_204.
- NAD + 3-Isopropylmalate ⇌ H+ + NADH + 2-isopropyl-3-oxosuccinate in the cytosol. 3-Isopropylmalate:NAD+ oxidoreductase (EC 1.1.1.85), encoded by LS483403_1_550.
- NAD + 5beta-Cholestane-3alpha,7alpha,26-triol ⇌ H+ + NADH + 3alpha,7alpha-Dihydroxy-5beta-cholestan-26-al in the cytosol. rxn03282 (EC 1.1.1.1), encoded by LS483403_1_1161 or LS483403_1_204.
- NAD + 3,4-Dihydroxyphenylethyleneglycol ⇌ H+ + NADH + 3,4-Dihydroxymandelaldehyde in the cytosol. 3,4-Dihydroxyphenylethyleneglycol:NAD+ oxidoreductase (EC 1.1.1.1), encoded by LS483403_1_1161 or LS483403_1_204.
- NAD + Isoamyl alcohol ⇌ H+ + NADH + 3-Methylbutanal in the cytosol. 3-Methylbutanol:NAD(P) oxidoreductase (EC 1.1.1.1), encoded by LS483403_1_1161 or LS483403_1_204.
- NAD + 1-Naphthalenemethanol ⇌ H+ + NADH + 1-Naphthaldehyde in the cytosol. 1-hydroxymethylnaphthalene:NAD+ oxidoreductase (EC 1.1.1.1), encoded by LS483403_1_1161 or LS483403_1_204.
- NAD + (2-Naphthyl)methanol ⇌ H+ + NADH + 2-Naphthaldehyde in the cytosol. (2-naphthyl)methanol:NAD+ oxidoreductase (EC 1.1.1.1), encoded by LS483403_1_1161 or LS483403_1_204.
- H+ + NADH + Chloral hydrate → H2O + NAD + Trichloroethanol in the cytosol. Trichloroethanol:NAD+ oxidoreductase (EC 1.1.1.1), encoded by LS483403_1_1161 or LS483403_1_204.
- NAD + 3-Isopropylmalate → CO2 + NADH + 4MOP in the cytosol. 3-isopropylmalate dehydrogenase (EC 1.1.1.85), encoded by LS483403_1_550.
- H+ + 4MOP → CO2 + 3-Methylbutanal in the cytosol. 4-Methyl-2-oxopentanoate decarboxylase (EC 4.1.1.72), no gene assigned.
- H+ + NADH + Aldophosphamide ⇌ NAD + Alcophosphamide in the cytosol. alcophosphamide:NAD+ oxidoreductase (EC 1.1.1.1), encoded by LS483403_1_1161 or LS483403_1_204.
- NAD + 2-Phenyl-1,3-propanediol monocarbamate ⇌ H+ + NADH + 3-Carbamoyl-2-phenylpropionaldehyde in the cytosol. 2-phenyl-1,3-propanediol monocarbamate:NAD+ oxidoreductase (EC 1.1.1.1), encoded by LS483403_1_1161 or LS483403_1_204.
- NAD + 4-Hydroxy-5-phenyltetrahydro-1,3-oxazin-2-one ⇌ H+ + NADH + 5-Phenyl-1,3-oxazinane-2,4-dione in the cytosol. 4-hydroxy-5-phenyltetrahydro-1,3-oxazin-2-one:NAD+ oxidoreductase (EC 1.1.1.1), encoded by LS483403_1_1161 or LS483403_1_204.
- CO2 + 2-methylpropanal → H+ + 3-Methyl-2-oxobutanoate in the cytosol. 3-Methyl-2-oxobutanoate decarboxylase (EC 4.1.1.72), no gene assigned.
- H+ + NADH + 2-methylpropanal → NAD + Isobutyl alcohol in the cytosol. aldehyde dehydrogenase (isobutyl alcohol, NAD) (EC 1.1.1.1), encoded by LS483403_1_1161 or LS483403_1_204.
- NAD + trans-3-Chloro-2-propene-1-ol ⇌ H+ + NADH + 3-Chloroallyl aldehyde in the cytosol. trans-3-Chloro-2-propene-1-ol:NAD+ oxidoreductase (EC 1.1.1.1), encoded by LS483403_1_1161 or LS483403_1_204.
- NAD + cis-3-Chloro-2-propene-1-ol ⇌ H+ + NADH + cis-3-Chloroallyl aldehyde in the cytosol. cis-3-Chloro-2-propene-1-ol:NAD+ oxidoreductase (EC 1.1.1.1), encoded by LS483403_1_1161 or LS483403_1_204.